A KEGG organism pathway
Organism: Escherichia coli clone D i14 (Prokaryotes > Bacteria > Enterobacteria > Escherichia) (part 1 of 2)
Genes are placed on KEGG's reference pathway by orthology. The organism may not use every step.

Reaction sequence 1
1) L-Glutamate => L-Glutamyl-tRNA(Glu). tRNA(Glu) + L-Glutamate + ATP <=> L-Glutamyl-tRNA(Glu) + Diphosphate + AMP (R05578, EC 6.1.1.17). Catalysed by glutamyl-tRNA synthetase: gltX (i14_2732).
2) L-Glutamyl-tRNA(Glu) => (S)-4-Amino-5-oxopentanoate. L-Glutamyl-tRNA(Glu) + NADPH + H+ <=> (S)-4-Amino-5-oxopentanoate + tRNA(Glu) + NADP+ (R04109, EC 1.2.1.70). Catalysed by glutamyl-tRNA reductase: hemA (i14_1498).
3) (S)-4-Amino-5-oxopentanoate => 5-Aminolevulinate. 5-Aminolevulinate <=> (S)-4-Amino-5-oxopentanoate (R02272, EC 5.4.3.8). Catalysed by glutamate-1-semialdehyde 2,1-aminomutase: hemL (i14_0174).
4) 5-Aminolevulinate => Porphobilinogen. 2 5-Aminolevulinate <=> Porphobilinogen + 2 H2O (R00036, EC 4.2.1.24). Catalysed by porphobilinogen synthase: hemB (i14_0459).
5) Porphobilinogen => Hydroxymethylbilane. 4 Porphobilinogen + H2O <=> Hydroxymethylbilane + 4 Ammonia (R00084, EC 2.5.1.61). Catalysed by hydroxymethylbilane synthase: hemC (i14_4317).
6) Hydroxymethylbilane => Uroporphyrinogen III. Hydroxymethylbilane <=> Uroporphyrinogen III + H2O (R03165, EC 4.2.1.75). Catalysed by uroporphyrinogen-III synthase: hemD (i14_4316).
7) Uroporphyrinogen III => Coproporphyrinogen III. Uroporphyrinogen III <=> Coproporphyrinogen III + 4 CO2 (R03197, EC 4.1.1.37). Catalysed by uroporphyrinogen decarboxylase: hemE (i14_4544).
8) Coproporphyrinogen III => Protoporphyrinogen IX. Coproporphyrinogen III + Oxygen <=> Protoporphyrinogen IX + 2 CO2 + 2 H2O (R03220, EC 1.3.3.3). Catalysed by coproporphyrinogen III oxidase: hemF (i14_2767). Alternatively: Coproporphyrinogen III + 2 S-Adenosyl-L-methionine <=> Protoporphyrinogen IX + 2 CO2 + 2 L-Methionine + 2 5'-Deoxyadenosine (R06895, EC 1.3.98.3). Catalysed by oxygen-independent coproporphyrinogen III oxidase: hemN (i14_4409).
9) Protoporphyrinogen IX => Protoporphyrin. Protoporphyrinogen IX + 3 Quinone <=> Protoporphyrin + 3 Hydroquinone (R09489, EC 1.3.5.3). Catalysed by menaquinone-dependent protoporphyrinogen oxidase: hemG (i14_4391).
10) Protoporphyrin => Heme. Protoporphyrin + Fe2+ <=> Heme + 2 H+ (R00310, EC 4.98.1.1). Catalysed by protoporphyrin/coproporphyrin ferrochelatase: hemH (i14_0570).

Reaction sequence 2
1) Malonyl-[acyl-carrier protein] => Malonyl-[acp] methyl ester. S-Adenosyl-L-methionine + Malonyl-[acyl-carrier protein] <=> S-Adenosyl-L-homocysteine + Malonyl-[acp] methyl ester (R09543, EC 2.1.1.197). Catalysed by malonyl-CoA O-methyltransferase: bioC (i14_0823).
2) Malonyl-[acp] methyl ester => 3-Ketoglutaryl-[acp] methyl ester. Malonyl-[acp] methyl ester + Malonyl-[acyl-carrier protein] <=> 3-Ketoglutaryl-[acp] methyl ester + CO2 + Acyl-carrier protein (R10115, EC 2.3.1.179, 2.3.1.41). Catalysed by 3-oxoacyl-[acyl-carrier-protein] synthase I: i14_1082, fabB (i14_2666); 3-oxoacyl-[acyl-carrier-protein] synthase II: i14_1079, fabF (i14_1249).
3) 3-Ketoglutaryl-[acp] methyl ester => 3-Hydroxyglutaryl-[acp] methyl ester. 3-Ketoglutaryl-[acp] methyl ester + NADPH + H+ <=> 3-Hydroxyglutaryl-[acp] methyl ester + NADP+ (R10116, EC 1.1.1.100). Catalysed by 3-oxoacyl-[acyl-carrier protein] reductase: fabG (i14_1080), i14_1247.
4) 3-Hydroxyglutaryl-[acp] methyl ester => Enoylglutaryl-[acp] methyl ester. 3-Hydroxyglutaryl-[acp] methyl ester <=> Enoylglutaryl-[acp] methyl ester + H2O (R10117, EC 4.2.1.59). Catalysed by 3-hydroxyacyl-[acyl-carrier-protein] dehydratase: fabZ (i14_0200).
5) Enoylglutaryl-[acp] methyl ester => Glutaryl-[acp] methyl ester. Enoylglutaryl-[acp] methyl ester + NADPH + H+ <=> Glutaryl-[acp] methyl ester + NADP+ (R10118, EC 1.3.1.10). Catalysed by enoyl-[acyl-carrier protein] reductase I: fabI (i14_1589).
6) Glutaryl-[acp] methyl ester => 3-Ketopimeloyl-[acp] methyl ester. Glutaryl-[acp] methyl ester + Malonyl-[acyl-carrier protein] <=> 3-Ketopimeloyl-[acp] methyl ester + CO2 + Acyl-carrier protein (R10119, EC 2.3.1.179, 2.3.1.41). Catalysed by 3-oxoacyl-[acyl-carrier-protein] synthase I: i14_1082, fabB; 3-oxoacyl-[acyl-carrier-protein] synthase II: i14_1079, fabF.
7) 3-Ketopimeloyl-[acp] methyl ester => 3-Hydroxypimeloyl-[acp] methyl ester. 3-Ketopimeloyl-[acp] methyl ester + NADPH + H+ <=> 3-Hydroxypimeloyl-[acp] methyl ester + NADP+ (R10120, EC 1.1.1.100). Catalysed by 3-oxoacyl-[acyl-carrier protein] reductase: fabG, i14_1247.
8) 3-Hydroxypimeloyl-[acp] methyl ester => Enoylpimeloyl-[acp] methyl ester. 3-Hydroxypimeloyl-[acp] methyl ester <=> Enoylpimeloyl-[acp] methyl ester + H2O (R10121, EC 4.2.1.59). Catalysed by 3-hydroxyacyl-[acyl-carrier-protein] dehydratase: fabZ.
9) Enoylpimeloyl-[acp] methyl ester => Pimeloyl-[acyl-carrier protein] methyl ester. Enoylpimeloyl-[acp] methyl ester + NADPH + H+ <=> Pimeloyl-[acyl-carrier protein] methyl ester + NADP+ (R10122, EC 1.3.1.10). Catalysed by enoyl-[acyl-carrier protein] reductase I: fabI.
10) Pimeloyl-[acyl-carrier protein] methyl ester => Pimeloyl-[acyl-carrier protein]. Pimeloyl-[acyl-carrier protein] methyl ester + H2O <=> Pimeloyl-[acyl-carrier protein] + Methanol (R09725, EC 3.1.1.85). Catalysed by pimeloyl-[acyl-carrier protein] methyl ester esterase: bioH (i14_3860).

Reaction sequence 3
1) GTP => 2,5-Diamino-6-(5-phospho-D-ribosylamino)pyrimidin-4(3H)-one. GTP + 4 H2O <=> Formate + 2,5-Diamino-6-(5-phospho-D-ribosylamino)pyrimidin-4(3H)-one + 2 Orthophosphate (R00425, EC 3.5.4.25). Catalysed by GTP cyclohydrolase II: ribA (i14_1576).
2) 2,5-Diamino-6-(5-phospho-D-ribosylamino)pyrimidin-4(3H)-one => 5-Amino-6-(5'-phosphoribosylamino)uracil. 2,5-Diamino-6-(5-phospho-D-ribosylamino)pyrimidin-4(3H)-one + H2O <=> 5-Amino-6-(5'-phosphoribosylamino)uracil + Ammonia (R03459, EC 3.5.4.26). Catalysed by diaminohydroxyphosphoribosylaminopyrimidine deaminase / 5-amino-6-(5-phosphoribosylamino)uracil reductase: ribD (i14_0506).
3) 5-Amino-6-(5'-phosphoribosylamino)uracil => 5-Amino-6-(5'-phospho-D-ribitylamino)uracil. 5-Amino-6-(5'-phospho-D-ribitylamino)uracil + NADP+ <=> 5-Amino-6-(5'-phosphoribosylamino)uracil + NADPH + H+ (R03458, EC 1.1.1.193). Catalysed by diaminohydroxyphosphoribosylaminopyrimidine deaminase / 5-amino-6-(5-phosphoribosylamino)uracil reductase: ribD.
4) 5-Amino-6-(5'-phospho-D-ribitylamino)uracil => 5-Amino-6-(1-D-ribitylamino)uracil. 5-Amino-6-(5'-phospho-D-ribitylamino)uracil + H2O <=> 5-Amino-6-(1-D-ribitylamino)uracil + Orthophosphate (R07280, EC 3.1.3.104). Catalysed by FMN hydrolase / 5-amino-6-(5-phospho-D-ribitylamino)uracil phosphatase: i14_0893; FMN hydrolase / 5-amino-6-(5-phospho-D-ribitylamino)uracil phosphatase: yigB (i14_4326).
5) New starting compound: D-Ribulose 5-phosphate => L-3,4-Dihydroxybutan-2-one 4-phosphate. D-Ribulose 5-phosphate <=> L-3,4-Dihydroxybutan-2-one 4-phosphate + Formate (R07281, EC 4.1.99.12). Catalysed by 3,4-dihydroxy 2-butanone 4-phosphate synthase: ribB (i14_3489).
6) 5-Amino-6-(1-D-ribitylamino)uracil + L-3,4-Dihydroxybutan-2-one 4-phosphate => 6,7-Dimethyl-8-(D-ribityl)lumazine. 5-Amino-6-(1-D-ribitylamino)uracil + L-3,4-Dihydroxybutan-2-one 4-phosphate <=> 6,7-Dimethyl-8-(D-ribityl)lumazine + 2 H2O + Orthophosphate (R04457, EC 2.5.1.78). Catalysed by 6,7-dimethyl-8-ribityllumazine synthase: ribH (i14_0507).
7) 6,7-Dimethyl-8-(D-ribityl)lumazine => Riboflavin. 2 6,7-Dimethyl-8-(D-ribityl)lumazine <=> Riboflavin + 5-Amino-6-(1-D-ribitylamino)uracil (R00066, EC 2.5.1.9). Catalysed by riboflavin synthase: ribE (i14_1879).
8) Riboflavin => FMN. ATP + Riboflavin <=> ADP + FMN (R00549, EC 2.7.1.26). Catalysed by riboflavin kinase / FMN adenylyltransferase: ribF (i14_0023).
9) FMN => FAD. ATP + FMN <=> Diphosphate + FAD (R00161, EC 2.7.7.2). Catalysed by riboflavin kinase / FMN adenylyltransferase: ribF.

Reaction sequence 4
1) Chorismate <=> Isochorismate (R01717, EC 5.4.4.2). Catalysed by menaquinone-specific isochorismate synthase: menF (i14_2608).
2) Isochorismate => 2-Succinyl-5-enolpyruvyl-6-hydroxy-3-cyclohexene-1-carboxylate. Isochorismate + 2-Oxoglutarate <=> 2-Succinyl-5-enolpyruvyl-6-hydroxy-3-cyclohexene-1-carboxylate + CO2 (R08165, EC 2.2.1.9). Catalysed by 2-succinyl-5-enolpyruvyl-6-hydroxy-3-cyclohexene-1-carboxylate synthase: menD (i14_2607).
3) 2-Succinyl-5-enolpyruvyl-6-hydroxy-3-cyclohexene-1-carboxylate => (1R,6R)-6-Hydroxy-2-succinylcyclohexa-2,4-diene-1-carboxylate. 2-Succinyl-5-enolpyruvyl-6-hydroxy-3-cyclohexene-1-carboxylate <=> (1R,6R)-6-Hydroxy-2-succinylcyclohexa-2,4-diene-1-carboxylate + Pyruvate (R08166, EC 4.2.99.20). Catalysed by 2-succinyl-6-hydroxy-2,4-cyclohexadiene-1-carboxylate synthase: yfbB (i14_2606).
4) (1R,6R)-6-Hydroxy-2-succinylcyclohexa-2,4-diene-1-carboxylate => 2-Succinylbenzoate. 2-Succinylbenzoate + H2O <=> (1R,6R)-6-Hydroxy-2-succinylcyclohexa-2,4-diene-1-carboxylate (R04031, EC 4.2.1.113). Catalysed by o-succinylbenzoate synthase: menC (i14_2603).
5) 2-Succinylbenzoate => 2-Succinylbenzoyl-CoA. ATP + 2-Succinylbenzoate + CoA <=> AMP + Diphosphate + 2-Succinylbenzoyl-CoA (R04030, EC 6.2.1.26). Catalysed by o-succinylbenzoate---CoA ligase: menE (i14_2602).
6) 2-Succinylbenzoyl-CoA => 1,4-Dihydroxy-2-naphthoyl-CoA. 2-Succinylbenzoyl-CoA <=> 1,4-Dihydroxy-2-naphthoyl-CoA + H2O (R07263, EC 4.1.3.36). Catalysed by naphthoate synthase: menB (i14_2604).
7) 1,4-Dihydroxy-2-naphthoyl-CoA => 1,4-Dihydroxy-2-naphthoate. 1,4-Dihydroxy-2-naphthoyl-CoA + H2O <=> 1,4-Dihydroxy-2-naphthoate + CoA (R07262, EC 3.1.2.28). Catalysed by 1,4-dihydroxy-2-naphthoyl-CoA hydrolase: ydiI (i14_1903).
8) 1,4-Dihydroxy-2-naphthoate + all-trans-Polyprenyl diphosphate => Demethylmenaquinol. all-trans-Polyprenyl diphosphate + 1,4-Dihydroxy-2-naphthoate <=> Demethylmenaquinol + Diphosphate + CO2 (R10757, EC 2.5.1.74). Catalysed by 1,4-dihydroxy-2-naphthoate polyprenyltransferase: menA (i14_4475).
9) Demethylmenaquinol => Menaquinol. Demethylmenaquinol + S-Adenosyl-L-methionine <=> Menaquinol + S-Adenosyl-L-homocysteine (R09736, EC 2.1.1.163). Catalysed by demethylmenaquinone methyltransferase / 2-methoxy-6-polyprenyl-1,4-benzoquinol methylase: ubiE (i14_4376).

Reaction sequence 5
1) Chorismate <=> 4-Hydroxybenzoate. 4-Hydroxybenzoate + Pyruvate <=> Chorismate (R01302, EC 4.1.3.40). Catalysed by chorismate lyase: ubiC (i14_4594).
2) 4-Hydroxybenzoate + all-trans-Polyprenyl diphosphate => 4-Hydroxy-3-polyprenylbenzoate. all-trans-Polyprenyl diphosphate + 4-Hydroxybenzoate <=> 4-Hydroxy-3-polyprenylbenzoate + Diphosphate (R05000, EC 2.5.1.39). Catalysed by 4-hydroxybenzoate polyprenyltransferase: ubiA (i14_4595).
3) 4-Hydroxy-3-polyprenylbenzoate => 2-Polyprenylphenol. 2-Polyprenylphenol + CO2 <=> 4-Hydroxy-3-polyprenylbenzoate (R04985, EC 4.1.1.98). Catalysed by 4-hydroxy-3-polyprenylbenzoate decarboxylase: yigC (i14_4384); flavin prenyltransferase: ubiX (i14_2652).
4) 2-Polyprenylphenol => 2-Polyprenyl-6-hydroxyphenol. 2-Polyprenylphenol + NADPH + H+ + Oxygen <=> 2-Polyprenyl-6-hydroxyphenol + NADP+ + H2O (R08768, EC 1.14.13.240). Catalysed by 2-polyprenylphenol 6-hydroxylase: visC (i14_3208).
5) 2-Polyprenyl-6-hydroxyphenol => 2-Polyprenyl-6-methoxyphenol. 2-Polyprenyl-6-hydroxyphenol + S-Adenosyl-L-methionine <=> 2-Polyprenyl-6-methoxyphenol + S-Adenosyl-L-homocysteine (R08769, EC 2.1.1.222). Catalysed by 2-polyprenyl-6-hydroxyphenyl methylase / 3-demethylubiquinone-9 3-methyltransferase: ubiG (i14_2572).
6) 2-Polyprenyl-6-methoxyphenol => 2-Methoxy-6-all-trans-polyprenyl-1,4-benzoquinol. 2-Polyprenyl-6-methoxyphenol + Oxygen <=> 2-Methoxy-6-all-trans-polyprenyl-1,4-benzoquinol + H2O (R12658, EC 1.14.13.-). Catalysed by 2-octaprenyl-6-methoxyphenol hydroxylase: ubiH (i14_3209).
7) 2-Methoxy-6-all-trans-polyprenyl-1,4-benzoquinol => 5-Methoxy-2-methyl-3-(all-trans-polyprenyl)benzene-1,4-diol. S-Adenosyl-L-methionine + 2-Methoxy-6-all-trans-polyprenyl-1,4-benzoquinol <=> S-Adenosyl-L-homocysteine + 5-Methoxy-2-methyl-3-(all-trans-polyprenyl)benzene-1,4-diol (R09737, EC 2.1.1.201). Catalysed by demethylmenaquinone methyltransferase / 2-methoxy-6-polyprenyl-1,4-benzoquinol methylase: ubiE.
8) 5-Methoxy-2-methyl-3-(all-trans-polyprenyl)benzene-1,4-diol => 3-Demethylubiquinol. 5-Methoxy-2-methyl-3-(all-trans-polyprenyl)benzene-1,4-diol + Reduced acceptor + Oxygen <=> 3-Demethylubiquinol + Acceptor + H2O (R12067, EC 1.14.99.60). Catalysed by 3-demethoxyubiquinol 3-hydroxylase: ubiF (i14_0717).
9) 3-Demethylubiquinol => Ubiquinol. S-Adenosyl-L-methionine + 3-Demethylubiquinol <=> S-Adenosyl-L-homocysteine + Ubiquinol (R12657, EC 2.1.1.64). Catalysed by 2-polyprenyl-6-hydroxyphenyl methylase / 3-demethylubiquinone-9 3-methyltransferase: ubiG.

Reaction sequence 6 (genes listed for only part of it)
1) GTP => Formamidopyrimidine nucleoside triphosphate. GTP + H2O <=> Formamidopyrimidine nucleoside triphosphate (R00428, EC 3.5.4.16). Catalysed by GTP cyclohydrolase IA: folE (i14_2487).
2) Formamidopyrimidine nucleoside triphosphate => 2,5-Diaminopyrimidine nucleoside triphosphate. Formamidopyrimidine nucleoside triphosphate + H2O <=> 2,5-Diaminopyrimidine nucleoside triphosphate + Formate (R05046, EC 3.5.4.16). Catalysed by GTP cyclohydrolase IA: folE.
3) 2,5-Diaminopyrimidine nucleoside triphosphate <=> 2,5-Diamino-6-(5'-triphosphoryl-3',4'-trihydroxy-2'-oxopentyl)-amino-4-oxopyrimidine (R05048, EC 3.5.4.16). Catalysed by GTP cyclohydrolase IA: folE.
4) 2,5-Diamino-6-(5'-triphosphoryl-3',4'-trihydroxy-2'-oxopentyl)-amino-4-oxopyrimidine => 7,8-Dihydroneopterin 3'-triphosphate. 7,8-Dihydroneopterin 3'-triphosphate + H2O <=> 2,5-Diamino-6-(5'-triphosphoryl-3',4'-trihydroxy-2'-oxopentyl)-amino-4-oxopyrimidine (R04639, EC 3.5.4.16). Catalysed by GTP cyclohydrolase IA: folE.
5) 7,8-Dihydroneopterin 3'-triphosphate => Dihydroneopterin phosphate. 7,8-Dihydroneopterin 3'-triphosphate + H2O <=> Dihydroneopterin phosphate + Diphosphate (R04638, EC 3.6.1.67). Catalysed by dihydroneopterin triphosphate diphosphatase: ntpA (i14_2095).
6) Dihydroneopterin phosphate => 7,8-Dihydroneopterin. Reaction R04621. No gene is listed for this step.
Alternative to steps 5-6: 7,8-Dihydroneopterin 3'-triphosphate => 7,8-Dihydroneopterin. 7,8-Dihydroneopterin 3'-triphosphate + 3 H2O <=> 7,8-Dihydroneopterin + 3 Orthophosphate (R04620, EC 3.1.3.1). Catalysed by alkaline phosphatase: phoA (i14_0472).
7) 7,8-Dihydroneopterin => 6-(Hydroxymethyl)-7,8-dihydropterin. 7,8-Dihydroneopterin <=> Glycolaldehyde + 6-(Hydroxymethyl)-7,8-dihydropterin (R03504, EC 4.1.2.25). Catalysed by 7,8-dihydroneopterin aldolase/epimerase/oxygenase: folB (i14_3503).
8) 6-(Hydroxymethyl)-7,8-dihydropterin => 6-Hydroxymethyl-7,8-dihydropterin diphosphate. ATP + 6-(Hydroxymethyl)-7,8-dihydropterin <=> AMP + 6-Hydroxymethyl-7,8-dihydropterin diphosphate (R03503, EC 2.7.6.3). Catalysed by 2-amino-4-hydroxy-6-hydroxymethyldihydropteridine diphosphokinase: folK (i14_0160).
9) From the product of step 7: 6-(Hydroxymethyl)-7,8-dihydropterin => Dihydropteroate. 6-(Hydroxymethyl)-7,8-dihydropterin + 4-Aminobenzoate <=> Dihydropteroate + H2O (R03066, EC 2.5.1.15). Catalysed by dihydropteroate synthase: folP (i14_3620).
10) From the product of step 8: 6-Hydroxymethyl-7,8-dihydropterin diphosphate => Dihydropteroate. 6-Hydroxymethyl-7,8-dihydropterin diphosphate + 4-Aminobenzoate <=> Diphosphate + Dihydropteroate (R03067, EC 2.5.1.15). Catalysed by dihydropteroate synthase: folP.
11) Dihydropteroate => Dihydrofolate. ATP + Dihydropteroate + L-Glutamate <=> ADP + Orthophosphate + Dihydrofolate (R02237, EC 6.3.2.12, 6.3.2.17). Catalysed by dihydrofolate synthase / folylpolyglutamate synthase: folC (i14_2657).
12) Dihydrofolate <=> Tetrahydrofolate. Tetrahydrofolate + NAD+ <=> Dihydrofolate + NADH + H+ (R00936, EC 1.5.1.3). Catalysed by dihydrofolate reductase: folA (i14_0050). Alternatively: Tetrahydrofolate + NADP+ <=> Dihydrofolate + NADPH + H+ (R00939, EC 1.5.1.3). Catalysed by dihydrofolate reductase: folA.

Reaction sequence 7 (genes listed for only part of it)
1) Sulfur-carrier protein => Adenylyl-[sulfur-carrier protein]. Sulfur-carrier protein + ATP <=> Adenylyl-[sulfur-carrier protein] + Diphosphate (R07459, EC 2.7.7.73). Catalysed by sulfur carrier protein ThiS adenylyltransferase: thiF (i14_4539).
2) Adenylyl-[sulfur-carrier protein] => Thiocarboxy-[sulfur-carrier protein]. [Enzyme]-S-sulfanylcysteine + Adenylyl-[sulfur-carrier protein] + Reduced acceptor <=> AMP + Thiocarboxy-[sulfur-carrier protein] + [Enzyme]-cysteine + Acceptor (R07461, EC 2.8.1.4). Catalysed by tRNA uracil 4-sulfurtransferase: yajK (i14_0515).
3) New starting compound: L-Tyrosine => Iminoglycine. L-Tyrosine + S-Adenosyl-L-methionine + Reduced acceptor <=> Iminoglycine + 4-Cresol + 5'-Deoxyadenosine + L-Methionine + Acceptor (R10246, EC 4.1.99.19). Catalysed by 2-iminoacetate synthase: thiH (i14_4536).
4) 1-Deoxy-D-xylulose 5-phosphate + Iminoglycine + Thiocarboxy-[sulfur-carrier protein] => 2-[(2R,5Z)-2-Carboxy-4-methylthiazol-5(2H)-ylidene]ethyl phosphate. 1-Deoxy-D-xylulose 5-phosphate + Iminoglycine + Thiocarboxy-[sulfur-carrier protein] <=> 2-[(2R,5Z)-2-Carboxy-4-methylthiazol-5(2H)-ylidene]ethyl phosphate + Sulfur-carrier protein + 2 H2O (R10247, EC 2.8.1.10). Catalysed by thiazole synthase: thiG (i14_4537).
5) 2-[(2R,5Z)-2-Carboxy-4-methylthiazol-5(2H)-ylidene]ethyl phosphate => 2-(2-Carboxy-4-methylthiazol-5-yl)ethyl phosphate. Reaction R09977. No gene is listed for this step.
6) New starting compound: Aminoimidazole ribotide => 4-Amino-2-methyl-5-(phosphooxymethyl)pyrimidine. Aminoimidazole ribotide + S-Adenosyl-L-methionine <=> 4-Amino-2-methyl-5-(phosphooxymethyl)pyrimidine + 5'-Deoxyadenosine + L-Methionine + Formate + CO (R03472, EC 4.1.99.17). Catalysed by phosphomethylpyrimidine synthase: thiC (i14_4541).
7) 4-Amino-2-methyl-5-(phosphooxymethyl)pyrimidine => 4-Amino-5-hydroxymethyl-2-methylpyrimidine diphosphate. ATP + 4-Amino-2-methyl-5-(phosphooxymethyl)pyrimidine <=> ADP + 4-Amino-5-hydroxymethyl-2-methylpyrimidine diphosphate (R04509, EC 2.7.4.7). Catalysed by hydroxymethylpyrimidine/phosphomethylpyrimidine kinase: thiD (i14_2430).
8) 4-Amino-5-hydroxymethyl-2-methylpyrimidine diphosphate + 2-(2-Carboxy-4-methylthiazol-5-yl)ethyl phosphate => Thiamin monophosphate. 4-Amino-5-hydroxymethyl-2-methylpyrimidine diphosphate + 2-(2-Carboxy-4-methylthiazol-5-yl)ethyl phosphate <=> Thiamin monophosphate + Diphosphate + CO2 (R10712, EC 2.5.1.3). Catalysed by thiamine-phosphate pyrophosphorylase: thiE (i14_4540).
9) Thiamin monophosphate => Thiamin diphosphate. ATP + Thiamin monophosphate <=> ADP + Thiamin diphosphate (R00617, EC 2.7.4.16). Catalysed by thiamine-monophosphate kinase: thiL (i14_0509).

Reaction sequence 8
1) L-Glutamyl-tRNA(Glu) => (S)-4-Amino-5-oxopentanoate. Reaction R04109 (hemA), as in step 2 of reaction sequence 1.
2) (S)-4-Amino-5-oxopentanoate => 5-Aminolevulinate. Reaction R02272 (hemL), as in step 3 of reaction sequence 1.
3) 5-Aminolevulinate => Porphobilinogen. Reaction R00036 (hemB), as in step 4 of reaction sequence 1.
4) Porphobilinogen => Hydroxymethylbilane. Reaction R00084 (hemC), as in step 5 of reaction sequence 1.
5) Hydroxymethylbilane => Uroporphyrinogen III. Reaction R03165 (hemD), as in step 6 of reaction sequence 1.
6) Uroporphyrinogen III => Precorrin 2. 2 S-Adenosyl-L-methionine + Uroporphyrinogen III <=> 2 S-Adenosyl-L-homocysteine + Precorrin 2 (R03194, EC 2.1.1.107). Catalysed by uroporphyrin-III C-methyltransferase / precorrin-2 dehydrogenase / sirohydrochlorin ferrochelatase: cysG (i14_3816); uroporphyrin-III C-methyltransferase: hemX (i14_4315).
7) Precorrin 2 => Sirohydrochlorin. Precorrin 2 + NAD+ <=> Sirohydrochlorin + NADH + H+ (R03947, EC 1.3.1.76). Catalysed by uroporphyrin-III C-methyltransferase / precorrin-2 dehydrogenase / sirohydrochlorin ferrochelatase: cysG.
8) Sirohydrochlorin => Siroheme. Siroheme + 2 H+ <=> Fe2+ + Sirohydrochlorin (R02864, EC 4.99.1.4). Catalysed by uroporphyrin-III C-methyltransferase / precorrin-2 dehydrogenase / sirohydrochlorin ferrochelatase: cysG.

Reaction sequence 9
1) Chorismate <=> 4-Hydroxybenzoate. Reaction R01302 (ubiC), as in step 1 of reaction sequence 5.
2) 4-Hydroxybenzoate + all-trans-Polyprenyl diphosphate => 4-Hydroxy-3-polyprenylbenzoate. Reaction R05000 (ubiA), as in step 2 of reaction sequence 5.
3) 4-Hydroxy-3-polyprenylbenzoate => 2-Polyprenylphenol. Reaction R04985 (yigC, ubiX), as in step 3 of reaction sequence 5.
4) 2-Polyprenylphenol => 2-Polyprenyl-6-hydroxyphenol. 2-Polyprenylphenol + Prephenate + Acceptor <=> 2-Polyprenyl-6-hydroxyphenol + Phenylpyruvate + CO2 + Reduced acceptor (R13439, EC 1.97.1.15). Catalysed by 2-(all-trans-polyprenyl)phenol 6-hydroxylase (prephenate) UbiU: yhbU (i14_3601); 2-(all-trans-polyprenyl)phenol 6-hydroxylase (prephenate) UbiV: yhbV (i14_3602).
5) 2-Polyprenyl-6-hydroxyphenol => 2-Polyprenyl-6-methoxyphenol. Reaction R08769 (ubiG), as in step 5 of reaction sequence 5.
6) 2-Polyprenyl-6-methoxyphenol => 2-Methoxy-6-all-trans-polyprenyl-1,4-benzoquinol. 2-Polyprenyl-6-methoxyphenol + Prephenate + Acceptor <=> 2-Methoxy-6-all-trans-polyprenyl-1,4-benzoquinol + Phenylpyruvate + CO2 + Reduced acceptor (R13440, EC 1.97.1.15). Catalysed by 2-(all-trans-polyprenyl)phenol 6-hydroxylase (prephenate) UbiU: yhbU; 2-(all-trans-polyprenyl)phenol 6-hydroxylase (prephenate) UbiV: yhbV.
7) 2-Methoxy-6-all-trans-polyprenyl-1,4-benzoquinol => 5-Methoxy-2-methyl-3-(all-trans-polyprenyl)benzene-1,4-diol. Reaction R09737 (ubiE), as in step 7 of reaction sequence 5.
8) 5-Methoxy-2-methyl-3-(all-trans-polyprenyl)benzene-1,4-diol => 3-Demethylubiquinol. 5-Methoxy-2-methyl-3-(all-trans-polyprenyl)benzene-1,4-diol + Prephenate + Acceptor <=> 3-Demethylubiquinol + Phenylpyruvate + CO2 + Reduced acceptor (R13441, EC 1.97.1.15). Catalysed by 2-(all-trans-polyprenyl)phenol 6-hydroxylase (prephenate) UbiU: yhbU; 2-(all-trans-polyprenyl)phenol 6-hydroxylase (prephenate) UbiV: yhbV.
9) 3-Demethylubiquinol => Ubiquinol. Reaction R12657 (ubiG), as in step 9 of reaction sequence 5.

Reaction sequence 10
1) D-Erythrose 4-phosphate <=> 4-Phospho-D-erythronate. D-Erythrose 4-phosphate + NAD+ + H2O <=> 4-Phospho-D-erythronate + NADH + H+ (R01825, EC 1.2.1.72). Catalysed by D-erythrose 4-phosphate dehydrogenase: epd (i14_3226).

Name of this pathway: Biosynthesis of cofactors - Escherichia coli clone D i14
KEGG pathway elc01240
Class: Pathway map
